pyruvate fermentation to acetone in an organism or community that the file does not name
Subsystem of EL (cumbof/muODE), a genome-scale metabolic model of an organism or community that the file does not name. It holds 3 reactions and 4 genes.

1. pyruvate ferredoxin oxidoreductase, EC 1.2.7.1
   CO2 + H+ + Acetyl-CoA + 2 Reducedferredoxin ⇌ Pyruvate + CoA + 2 Oxidizedferredoxin  (cytosol)
   Genes: CP001726_1_421 and CP001726_1_422

2. PDH2, EC 1.2.7.1
   Pyruvate + 2 H+ + CoA + FMN → CO2 + Acetyl-CoA + FMNH2  (cytosol)
   Genes: CP001726_1_421 and CP001726_1_422

3. 2-oxobutanoate:ferredoxin 2-oxidoreductase (CoA-propionylating), EC 1.2.7.1
   CoA + 2-Oxobutyrate + 2 Oxidizedferredoxin → CO2 + H+ + Propionyl-CoA + 2 Reducedferredoxin  (cytosol)
   Genes: (CP001726_1_1700 or CP001726_1_422) and (CP001726_1_1701 or CP001726_1_421)